1280.0 (lanl/friendlyNets): Porphyrin and chlorophyll metabolism
Organism: Staphylococcus aureus
20 reactions and 13 genes.
The model file names no subsystems; reactions are grouped by the subsystem or pathway that their identifiers have in BiGG, VMH, KEGG or MetaCyc, so a group may be only a fragment of its pathway.

1. Uroporphyrinogen I carboxy-lyase (rxn03384_c0), EC 4.1.1.37
   UroporphyrinogenI + 4 H+ → CoproporphyrinogenI + 4 CO2  (cytosol)
   Genes: WP_000233526.1

2. 5-aminolevulinate hydro-lyase (adding 5-aminolevulinate and cyclizing; porphobilinogen-forming) (rxn00029_c0), EC 4.2.1.24
   2 5-Aminolevulinate → 2 H2O + H+ + Porphobilinogen  (cytosol)
   Genes: WP_000667126.1

3. porphobilinogen:(4-[2-carboxyethyl]-3-[carboxymethyl]pyrrol-2-yl)methyltransferase (hydrolysing) (rxn00060_c0), EC 2.5.1.61, 4.3.1.8
   4 Porphobilinogen + H2O → Hydroxymethylbilane + 4 NH3  (cytosol)
   Genes: WP_001230228.1

4. Hydroxymethylbilane hydro-lyase(cyclizing) (rxn02264_c0), EC 4.2.1.75
   Hydroxymethylbilane ⇌ UroporphyrinogenIII + H2O  (cytosol)
   Genes: WP_000805950.1

5. Uroporphyrinogen-III carboxy-lyase (rxn02288_c0), EC 4.1.1.37
   4 H+ + UroporphyrinogenIII → CoproporphyrinogenIII + 4 CO2  (cytosol)
   Genes: WP_000233526.1

6. S-Adenosyl-L-methionine:uroporphyrin-III C-methyltransferase (rxn02774_c0), EC 1.3.1.76
   Precorrin 2 + NAD ⇌ Sirohydrochlorin + NADH + 2 H+  (cytosol)
   Genes: WP_001057051.1

7. S-Adenosyl-L-methionine:uroporphyrin-III C-methyltransferase (rxn02056_c0), EC 4.99.1.4
   Siroheme + 2 H+ ⇌ Sirohydrochlorin + Fe2+  (cytosol)
   Genes: WP_001014062.1

8. protoheme ferro-lyase (protoporphyrin-forming) (rxn00224_c0), EC 4.99.1.1
   Protoporphyrin + Fe2+ ⇌ Heme + 2 H+  (cytosol)
   Genes: WP_000186217.1

9. protoheme IX farnesyltransferase (rxn05120_c0), EC 2.5.1.-
   Heme + Farnesyldiphosphate + H2O → hemeO + PPi + H+  (cytosol)
   Genes: WP_000031401.1

10. (S)-4-Amino-5-oxopentanoate 4,5-aminomutase (rxn01629_c0), EC 5.4.3.8
   5-Aminolevulinate ⇌ L-Glutamate1-semialdehyde  (cytosol)
   Genes: WP_001270868.1 or WP_001011598.1

11. L-glutamate-semialdehyde: NADP+ oxidoreductase(L-glutamyl-tRNA(Glu)-forming) (rxn06591_c0), EC 1.2.1.70
   NADPH + H+ + L-Glutamyl-tRNA-Glu ⇌ NADP + L-Glutamate1-semialdehyde + tRNA-Glu  (cytosol)
   Genes: WP_000545467.1

12. L-Glutamate:tRNA(Glu) ligase (AMP-forming) (rxn06937_c0), EC 6.1.1.17, 6.1.1.24
   tRNA-Glu + ATP + L-Glutamate → L-Glutamyl-tRNA-Glu + PPi + AMP + H+  (cytosol)
   Genes: WP_001836183.1 or WP_001836183.1

13. Protoporphyrinogen-IX:oxygen oxidoreductase (rxn02304_c0), EC 1.3.3.4
   2 ProtoporphyrinogenIX + 3 O2 → 2 Protoporphyrin + 6 H2O  (cytosol)
   Genes: WP_000167538.1

14. protoporphyrinogen oxidase (rxn20627_c0), EC 1.3.3.4
   3 O2 + ProtoporphyrinogenIX ⇌ 3 H2O2 + Protoporphyrin  (cytosol)
   Genes: WP_000167538.1

15. ATP:cobinamide Cobeta-adenosyltransferase (rxn05029_c0), EC 2.5.1.17
   ATP + H+ + Cobinamide → Triphosphate + Adenosyl cobinamide  (cytosol)

16. rxn04413 (rxn04413_c0), EC 2.7.1.156
   Adenosyl cobinamide + GTP → GDP + H+ + Adenosyl cobinamide phosphate  (cytosol)

17. Adenosyl cobinamide phosphate guanyltransferase (rxn03537_c0), EC 2.7.7.62
   Adenosyl cobinamide phosphate + GTP → Adenosylcobinamide-GDP + PPi + H+  (cytosol)

18. Adenosylcobalamin 5'-phosphate synthase (rxn03538_c0), EC 2.7.8.26
   alpha-Ribazole + Adenosylcobinamide-GDP → H+ + GMP + Calomide  (cytosol)

19. Nicotinate-nucleotide:dimethylbenzimidazole phospho-D-ribosyltransferase (rxn02897_c0), EC 2.4.2.21
   Nicotinate ribonucleotide + Dimethylbenzimidazole → H+ + Niacin + alpha-Ribazole 5'-phosphate  (cytosol)

20. alpha-ribazole 5-phosphate phosphatase (rxn03150_c0), EC 3.1.3.73
   alpha-Ribazole 5'-phosphate + H2O → alpha-Ribazole + Phosphate  (cytosol)

Genes: WP_000233526.1, WP_001230228.1, WP_000805950.1, WP_001836183.1, WP_000031401.1, WP_000667126.1, WP_001057051.1, WP_001270868.1, WP_001011598.1, WP_000167538.1, WP_001014062.1, WP_000545467.1, WP_000186217.1